ATLASmodel_new (apachecolab/GEM-Generation-Pipeline): Reactions with no subsystem (part 405 of 453)
Organism: an organism or community that the file does not name
133845 reactions.

118143. R111852
   Uridine 2'-phosphate + Calcium gluconate <=> D-Gluconic acid + Uridine + 6-Phospho-D-gluconate

118144. R111482
   Ceramide 1-phosphate + Copper gluconate <=> N-Acylsphingosine + D-Gluconic acid + 6-Phospho-D-gluconate

118145. R111481
   Ceramide 1-phosphate + Calcium pantothenate <=> N-Acylsphingosine + Pantothenate + D-4'-Phosphopantothenate

118146. R111483
   Ceramide 1-phosphate + Ferric gluconate <=> N-Acylsphingosine + 2 D-Gluconic acid + 6-Phospho-D-gluconate

118147. R128746
   H2O + beta-D-Galactosyl-(1->4)-beta-D-glucosyl-(1<->1)-ceramide <=> Cellobiose + N-Acylsphingosine

118148. R128732
   H2O + Panose <=> D-Glucose + Cellobiose

118149. R128738
   H2O + Galactomannan <=> D-Glucose + Cellobiose

118150. R128773
   H2O + Glucomannan <=> 2 Cellobiose

118151. R128780
   H2O + Maltohexaose <=> Cellobiose + Glucomannan

118152. R128786
   H2O + Glucomannan longer by one mannose unit <=> D-Glucose + Glucomannan

118153. R129000
   H2O + Cellopentaose <=> D-Glucose + Glucomannan

118154. R129252
   Polysaccharide + Glucomannan <=> H2O + Celloheptaose

118155. R128997
   H2O + Celloheptaose <=> Cellobiose + Glucomannan longer by one mannose unit

118156. R128785
   H2O + Glucomannan longer by one mannose unit <=> Cellobiose + Polysaccharide

118157. R128782
   H2O + Cellotetraose <=> 2 Cellobiose

118158. R128803
   H2O + 6-alpha-Maltosylglucose <=> D-Glucose + Cellobiose

118159. R128872
   H2O + alpha-D-Galactosyl-beta-D-galactosyldiacylglycerol <=> Cellobiose + 1,3-Diacylglycerol

118160. R128879
   H2O + alpha-D-Galactosyl-(1->4)-beta-D-galactosyl-(1->4)-beta-D-glucosyl-(1<->1)-ceramide <=> Cellobiose + beta-D-Glucosyl-(1<->1)-ceramide

118161. R115306
   Quercetin + Sulfatide <=> Quercetin 3-sulfate + beta-D-Glucosyl-(1<->1)-ceramide

118162. R115417
   Chondroitin + Sulfatide <=> Chondroitin 4-sulfate + beta-D-Glucosyl-(1<->1)-ceramide

118163. R115418
   Chondroitin + Sulfatide <=> Chondroitin 6-sulfate + beta-D-Glucosyl-(1<->1)-ceramide

118164. R115500
   Estrone + Sulfatide <=> beta-D-Glucosyl-(1<->1)-ceramide + Estrone 3-sulfate

118165. R115564
   Protein tyrosine + Sulfatide <=> beta-D-Glucosyl-(1<->1)-ceramide + Protein tyrosine-O-sulfate

118166. R115671
   Quercetin 3-sulfate + Sulfatide <=> Quercetin 3,4'-bissulfate + beta-D-Glucosyl-(1<->1)-ceramide

118167. R114860
   Glycerone + Quercetin 3,4'-bissulfate <=> Quercetin 3-sulfate + Glycerone sulfate

118168. R114852
   Glycerone + Seminolipid <=> Glycerone sulfate + Galactosyl-1-alkyl-2-acylglycerol

118169. R112493
   1-Alkyl-2-acylglycerol + Ginsenoside Rd <=> Ginsenoside F2 + Galactosyl-1-alkyl-2-acylglycerol

118170. R110214
   2-Acylglycerol + Gypenoside XVII <=> 2-Acyl-3-O-(beta-D-galactosyl)-sn-glycerol + Ginsenoside F2

118171. R110690
   Glucosylated DNA + Ginsenoside F2 <=> DNA + Gypenoside XVII

118172. R110216
   2-Acylglycerol + Ginsenoside Rb1 <=> 2-Acyl-3-O-(beta-D-galactosyl)-sn-glycerol + Gypenoside XVII

118173. R111526
   Decaprenol phosphate + Gypenoside XVII <=> beta-D-Mannosylphosphodecaprenol + Ginsenoside F2

118174. R112499
   1-Alkyl-2-acylglycerol + Gypenoside XVII <=> Ginsenoside F2 + Galactosyl-1-alkyl-2-acylglycerol

118175. R113536
   6-alpha-Maltosylglucose + Ginsenoside F2 <=> Isomaltose + Gypenoside XVII

118176. R112501
   1-Alkyl-2-acylglycerol + Ginsenoside Rb1 <=> Gypenoside XVII + Galactosyl-1-alkyl-2-acylglycerol

118177. R128683
   H2O + Ginsenoside Rb1 <=> D-Glucose + Gypenoside XVII

118178. R128694
   H2O + Gypenoside XVII <=> D-Glucose + Gypenoside LXXV

118179. R128682
   H2O + Ginsenoside Rb1 <=> Sophorose + Gypenoside LXXV

118180. R128481
   H2O + Pelargonidin 3-O-sophoroside <=> Pelargonidin + Sophorose

118181. R129207
   H2O + Pelargonidin 3-O-glucoside <=> D-Glucose + Pelargonidin

118182. R113742
   D-Glucose + 2-Methyl-4-amino-5-hydroxymethylpyrimidine diphosphate <=> alpha-D-Glucose 3-phosphate + 4-Amino-2-methyl-5-phosphomethylpyrimidine

118183. R113743
   D-Glucose + Phytyl diphosphate <=> alpha-D-Glucose 3-phosphate + Phytyl phosphate

118184. R110847
   3'-Ribonucleotide + Phytyl phosphate <=> Nucleoside + Phytyl diphosphate

118185. R106759
   Phytol + 1-Diphosinositol pentakisphosphate <=> 1D-myo-Inositol 1,3,4,5,6-pentakisphosphate + Phytyl diphosphate

118186. R105576
   2,5-Diamino-6-(5-phospho-D-ribosylamino)pyrimidin-4(3H)-one + 1-Diphosinositol pentakisphosphate <=> 1D-myo-Inositol 1,3,4,5,6-pentakisphosphate + 2,5-Diaminopyrimidine nucleoside triphosphate

118187. R106782
   Prenol + 1-Diphosinositol pentakisphosphate <=> Dimethylallyl diphosphate + 1D-myo-Inositol 1,3,4,5,6-pentakisphosphate

118188. R108878
   Xanthosine + 1-Diphosinositol pentakisphosphate <=> 1D-myo-Inositol 1,3,4,5,6-pentakisphosphate + XDP

118189. R110520
   Deoxynucleoside + 1-Diphosinositol pentakisphosphate <=> 1D-myo-Inositol 1,3,4,5,6-pentakisphosphate + Deoxynucleoside diphosphate

118190. R111201
   Phosphoribosyl-AMP + 1-Diphosinositol pentakisphosphate <=> 1D-myo-Inositol 1,3,4,5,6-pentakisphosphate + 1-(5-Phospho-D-ribosyl)-ATP

118191. R127811
   Orthophosphate + 1D-myo-Inositol 1,3,4,6-tetrakisphosphate <=> H2O + 1D-myo-Inositol 1,3,4,5,6-pentakisphosphate

118192. R127812
   Orthophosphate + 1D-myo-Inositol 3,4,5,6-tetrakisphosphate <=> H2O + 1D-myo-Inositol 1,3,4,5,6-pentakisphosphate

118193. R128080
   H2O + 1-Diphosinositol pentakisphosphate <=> Diphosphate + 1D-myo-Inositol 1,3,4,5,6-pentakisphosphate

118194. R110475
   Deoxynucleoside + Guanosine 3'-diphosphate 5'-triphosphate <=> GTP + Deoxynucleoside diphosphate

118195. R110870
   3'-Ribonucleotide + Deoxynucleoside diphosphate <=> Deoxynucleoside triphosphate + Nucleoside

118196. R111057
   Sucrose 6'-phosphate + Deoxynucleoside diphosphate <=> Sucrose + Deoxynucleoside triphosphate

118197. R111711
   L-Fucose 1-phosphate + Deoxynucleoside diphosphate <=> L-Rhamnose + Deoxynucleoside triphosphate

118198. R110447
   UDP-L-rhamnose + Tricalcium phosphate <=> Orthophosphate + UTP + L-Rhamnose

118199. R110471
   Deoxynucleoside + L-Fucose 1-phosphate <=> L-Rhamnose + Deoxyribonucleotide

118200. R111542
   Decaprenol phosphate + L-Fucose 1-phosphate <=> L-Rhamnose + di-trans,poly-cis-Decaprenyl diphosphate

118201. R111538
   Decaprenol phosphate + Dihydrostreptomycin 6,3''-bis-phosphate <=> Dihydrostreptomycin 3''-phosphate + di-trans,poly-cis-Decaprenyl diphosphate

118202. R110469
   Deoxynucleoside + Dihydrostreptomycin 6,3''-bis-phosphate <=> Deoxyribonucleotide + Dihydrostreptomycin 3''-phosphate

118203. R110502
   Deoxynucleoside + Dihydrostreptomycin 3''-phosphate <=> Deoxyribonucleotide + Dihydrostreptomycin

118204. R110467
   Deoxynucleoside + 3'-Ribonucleotide <=> Deoxyribonucleotide + Nucleoside

118205. R110474
   Deoxynucleoside + Cytidine 2'-phosphate <=> Cytidine + Deoxyribonucleotide

118206. R108654
   Nebularine + 3'-CMP <=> Cytidine + Purine mononucleotide

118207. R108650
   Nebularine + N1-(5-Phospho-alpha-D-ribosyl)-5,6-dimethylbenzimidazole <=> Purine mononucleotide + alpha-Ribazole

118208. R108655
   Nebularine + N-Acetyl-O-demethylpuromycin-5'-phosphate <=> Purine mononucleotide + N-Acetyl-O-demethylpuromycin

118209. R108657
   Nebularine + Phosphatidylinositol-3,4,5-trisphosphate <=> Purine mononucleotide + 1-Phosphatidyl-1D-myo-inositol 3,5-bisphosphate

118210. R108658
   Nebularine + O-Phospho-4-hydroxy-L-threonine <=> Purine mononucleotide + 4-Hydroxy-L-threonine

118211. R108659
   Nebularine + Arbutin 6-phosphate <=> Purine mononucleotide + Arbutin

118212. R108660
   Nebularine + Guanosine 3'-phosphate <=> Guanosine + Purine mononucleotide

118213. R99387
   Thiamin monophosphate + Guanosine 3'-phosphate <=> Thiamin diphosphate + Guanosine

118214. R99523
   alpha,alpha-Trehalose + Guanosine 3'-phosphate <=> Guanosine + alpha,alpha'-Trehalose 6-phosphate

118215. R102475
   Phytic acid + Guanosine 3'-phosphate <=> Guanosine + 1-Diphosinositol pentakisphosphate

118216. R105802
   XDP + Guanosine 3'-phosphate <=> Guanosine + XTP

118217. R106144
   dUDP + Guanosine 3'-phosphate <=> Guanosine + dUTP

118218. R106487
   3'-AMP + Guanosine 3'-phosphate <=> Adenosine 3',5'-bisphosphate + Guanosine

118219. R106916
   Salicin + Guanosine 3'-phosphate <=> Guanosine + Salicin 6-phosphate

118220. R107353
   Geraniol + Guanosine 3'-phosphate <=> Guanosine + Polyprenyl phosphate

118221. R108875
   Xanthosine + Guanosine 3'-phosphate <=> Guanosine + Xanthosine 5'-phosphate

118222. R108950
   Deoxyribose + Guanosine 3'-phosphate <=> Guanosine + 2-Deoxy-D-ribose 5-phosphate

118223. R109129
   1-Acylglycerol + Guanosine 3'-phosphate <=> Guanosine + 1-Acyl-sn-glycerol 3-phosphate

118224. R109266
   D-Hamamelose + Guanosine 3'-phosphate <=> Guanosine + D-Hamamelose 2(1)-phosphate

118225. R109267
   D-Hamamelose + 2'-Deoxyinosine 5'-phosphate <=> D-Hamamelose 2(1)-phosphate + Deoxyinosine

118226. R109268
   D-Hamamelose + 2-Deoxy-D-glucose 6-phosphate <=> 2-Deoxy-D-glucose + D-Hamamelose 2(1)-phosphate

118227. R109269
   D-Hamamelose + 2-Deoxy-5-keto-D-gluconic acid 6-phosphate <=> D-Hamamelose 2(1)-phosphate + 2-Deoxy-5-keto-D-gluconic acid

118228. R109270
   D-Hamamelose + Adenosyl cobinamide phosphate <=> D-Hamamelose 2(1)-phosphate + Adenosyl cobinamide

118229. R109272
   D-Hamamelose + 1-Deoxy-D-xylulose 5-phosphate <=> D-Hamamelose 2(1)-phosphate + 1-Deoxy-D-xylulose

118230. R109273
   D-Hamamelose + Clindamycin phosphate <=> D-Hamamelose 2(1)-phosphate + Clindamycin

118231. R109274
   D-Hamamelose + Kanosamine 6-phosphate <=> D-Hamamelose 2(1)-phosphate + Kanosamine

118232. R109276
   D-Hamamelose + D-glycero-beta-D-manno-Heptose 1,7-bisphosphate <=> D-Hamamelose 2(1)-phosphate + D-glycero-beta-D-manno-Heptose 7-phosphate

118233. R109277
   D-Hamamelose + D-glycero-beta-D-manno-Heptose 1,7-bisphosphate <=> D-Hamamelose 2(1)-phosphate + D-glycero-beta-D-manno-Heptose 1-phosphate

118234. R109278
   D-Hamamelose + 2-(alpha-D-Mannosyl)-3-phosphoglycerate <=> D-Hamamelose 2(1)-phosphate + 2(alpha-D-Mannosyl)-D-glycerate

118235. R109283
   D-Hamamelose + Nicotinic acid adenine dinucleotide phosphate <=> Deamino-NAD+ + D-Hamamelose 2(1)-phosphate

118236. R127908
   Orthophosphate + D-Hamamelose <=> H2O + D-Hamamelose 2(1)-phosphate

118237. R99530
   alpha,alpha-Trehalose + Nicotinic acid adenine dinucleotide phosphate <=> alpha,alpha'-Trehalose 6-phosphate + Deamino-NAD+

118238. R95940
   alpha,alpha'-Trehalose 6-phosphate + Kanosamine <=> alpha,alpha-Trehalose + Kanosamine 6-phosphate

118239. R97495
   Prunasin + 1-alpha-D-{(1,4)-alpha-D-Glucosyl}(n-1)-alpha-D-glucopyranoside <=> alpha,alpha-Trehalose + Amygdalin

118240. R97402
   Prunasin + 2-O-[2-O-(alpha-D-Mannopyranosyl)-alpha-D-glucopyranosyl]-3-phospho-D-glycerate <=> Amygdalin + 2-(alpha-D-Mannosyl)-3-phosphoglycerate

118241. R97405
   Prunasin + Convalloside <=> Amygdalin + Convallatoxin

118242. R97450
   Prunasin + 1,3-beta-D-Galactosyl-N-acetyl-D-glucosaminyl-1,3-beta-D-galactosyl-1,4-D-glucosylceramide <=> N-Acetyl-beta-D-glucosaminyl-(1->3)-beta-D-galactosyl-(1->4)-beta-D-glucosyl-(1<->1)-ceramide + Amygdalin

118243. R97454
   Prunasin + beta-D-Galactosyl-(1->4)-N-acetyl-beta-D-glucosaminyl-(1->3)-beta-D-galactosyl-(1->4)-beta-D-glucosyl-(1<->1)-ceramide <=> N-Acetyl-beta-D-glucosaminyl-(1->3)-beta-D-galactosyl-(1->4)-beta-D-glucosyl-(1<->1)-ceramide + Amygdalin

118244. R107887
   Linamarin + 1,3-beta-D-Galactosyl-N-acetyl-D-glucosaminyl-1,3-beta-D-galactosyl-1,4-D-glucosylceramide <=> N-Acetyl-beta-D-glucosaminyl-(1->3)-beta-D-galactosyl-(1->4)-beta-D-glucosyl-(1<->1)-ceramide + Linustatin

118245. R107891
   Linamarin + beta-D-Galactosyl-(1->4)-N-acetyl-beta-D-glucosaminyl-(1->3)-beta-D-galactosyl-(1->4)-beta-D-glucosyl-(1<->1)-ceramide <=> N-Acetyl-beta-D-glucosaminyl-(1->3)-beta-D-galactosyl-(1->4)-beta-D-glucosyl-(1<->1)-ceramide + Linustatin

118246. R108044
   Stachyose + 1,3-beta-D-Galactosyl-N-acetyl-D-glucosaminyl-1,3-beta-D-galactosyl-1,4-D-glucosylceramide <=> N-Acetyl-beta-D-glucosaminyl-(1->3)-beta-D-galactosyl-(1->4)-beta-D-glucosyl-(1<->1)-ceramide + Verbascose

118247. R108048
   Stachyose + beta-D-Galactosyl-(1->4)-N-acetyl-beta-D-glucosaminyl-(1->3)-beta-D-galactosyl-(1->4)-beta-D-glucosyl-(1<->1)-ceramide <=> N-Acetyl-beta-D-glucosaminyl-(1->3)-beta-D-galactosyl-(1->4)-beta-D-glucosyl-(1<->1)-ceramide + Verbascose

118248. R108479
   Galactogen + 1,3-beta-D-Galactosyl-N-acetyl-D-glucosaminyl-1,3-beta-D-galactosyl-1,4-D-glucosylceramide <=> (1->6)-beta-D-Galactosylgalactogen + N-Acetyl-beta-D-glucosaminyl-(1->3)-beta-D-galactosyl-(1->4)-beta-D-glucosyl-(1<->1)-ceramide

118249. R108461
   Galactogen + alpha-D-Gal-(1->3)-(alpha-L-Fuc-(1->2))-beta-D-Gal-(1->3)-alpha-D-GalNAc-(1->3)-alpha-D-GalNAc-diphospho-ditrans,octacis-undecaprenol <=> (1->6)-beta-D-Galactosylgalactogen + alpha-L-Fuc-(1->2)-beta-D-Gal-(1->3)-alpha-D-GalNAc-(1->3)-alpha-D-GalNAc-diphospho-ditrans,octacis-undecaprenol

118250. R107868
   Linamarin + alpha-D-Gal-(1->3)-(alpha-L-Fuc-(1->2))-beta-D-Gal-(1->3)-alpha-D-GalNAc-(1->3)-alpha-D-GalNAc-diphospho-ditrans,octacis-undecaprenol <=> Linustatin + alpha-L-Fuc-(1->2)-beta-D-Gal-(1->3)-alpha-D-GalNAc-(1->3)-alpha-D-GalNAc-diphospho-ditrans,octacis-undecaprenol

118251. R108025
   Stachyose + alpha-D-Gal-(1->3)-(alpha-L-Fuc-(1->2))-beta-D-Gal-(1->3)-alpha-D-GalNAc-(1->3)-alpha-D-GalNAc-diphospho-ditrans,octacis-undecaprenol <=> Verbascose + alpha-L-Fuc-(1->2)-beta-D-Gal-(1->3)-alpha-D-GalNAc-(1->3)-alpha-D-GalNAc-diphospho-ditrans,octacis-undecaprenol

118252. R110212
   2-Acylglycerol + alpha-D-Gal-(1->3)-(alpha-L-Fuc-(1->2))-beta-D-Gal-(1->3)-alpha-D-GalNAc-(1->3)-alpha-D-GalNAc-diphospho-ditrans,octacis-undecaprenol <=> 2-Acyl-3-O-(beta-D-galactosyl)-sn-glycerol + alpha-L-Fuc-(1->2)-beta-D-Gal-(1->3)-alpha-D-GalNAc-(1->3)-alpha-D-GalNAc-diphospho-ditrans,octacis-undecaprenol

118253. R112498
   1-Alkyl-2-acylglycerol + alpha-D-Gal-(1->3)-(alpha-L-Fuc-(1->2))-beta-D-Gal-(1->3)-alpha-D-GalNAc-(1->3)-alpha-D-GalNAc-diphospho-ditrans,octacis-undecaprenol <=> alpha-L-Fuc-(1->2)-beta-D-Gal-(1->3)-alpha-D-GalNAc-(1->3)-alpha-D-GalNAc-diphospho-ditrans,octacis-undecaprenol + Galactosyl-1-alkyl-2-acylglycerol

118254. R128676
   H2O + alpha-L-Fuc-(1->2)-beta-D-Gal-(1->3)-alpha-D-GalNAc-(1->3)-alpha-D-GalNAc-diphospho-ditrans,octacis-undecaprenol <=> 2-O-alpha-L-Rhamnopyranosyl-D-glucopyranose + alpha-D-GalNAc-(1->3)-alpha-D-GalNAc-diphospho-ditrans,octacis-undecaprenol

118255. R128675
   H2O + beta-D-Gal-(1->3)-alpha-D-GalNAc-(1->3)-alpha-D-GalNAc-diphospho-ditrans,octacis-undecaprenol <=> D-Glucose + alpha-D-GalNAc-(1->3)-alpha-D-GalNAc-diphospho-ditrans,octacis-undecaprenol

118256. R113745
   D-Glucose + 2'-Deoxy-5-hydroxymethylcytidine-5'-diphosphate <=> alpha-D-Glucose 3-phosphate + 5-Hydroxymethyldeoxycytidylate

118257. R113746
   D-Glucose + 2'-Deoxy-5-hydroxymethylcytidine-5'-triphosphate <=> alpha-D-Glucose 3-phosphate + 2'-Deoxy-5-hydroxymethylcytidine-5'-diphosphate

118258. R127928
   Orthophosphate + D-Glucose <=> H2O + alpha-D-Glucose 3-phosphate

118259. R99913
   L-Fuculose 1-phosphate + 2'-Deoxy-5-hydroxymethylcytidine-5'-diphosphate <=> L-Rhamnulose + 2'-Deoxy-5-hydroxymethylcytidine-5'-triphosphate

118260. R99907
   L-Fuculose 1-phosphate + Tricalcium phosphate <=> Orthophosphate + Diphosphate + L-Rhamnulose

118261. R127754
   Orthophosphate + L-Rhamnulose <=> H2O + L-Fuculose 1-phosphate

118262. R99968
   L-Histidinol phosphate + 2'-Deoxy-5-hydroxymethylcytidine-5'-diphosphate <=> L-Histidinol + 2'-Deoxy-5-hydroxymethylcytidine-5'-triphosphate

118263. R97585
   L-Histidinol + alpha-D-Glucose 1,6-bisphosphate <=> D-Glucose 6-phosphate + L-Histidinol phosphate

118264. R99460
   alpha,alpha-Trehalose + alpha-D-Glucose 1,6-bisphosphate <=> D-Glucose 6-phosphate + alpha,alpha'-Trehalose 6-phosphate

118265. R99522
   alpha,alpha-Trehalose + Phosphatidylinositol-3,4,5-trisphosphate <=> alpha,alpha'-Trehalose 6-phosphate + 1-Phosphatidyl-1D-myo-inositol 3,5-bisphosphate

118266. R102471
   Phytic acid + Phosphatidylinositol-3,4,5-trisphosphate <=> 1-Diphosinositol pentakisphosphate + 1-Phosphatidyl-1D-myo-inositol 3,5-bisphosphate

118267. R102363
   Phytic acid + alpha-D-Glucose 1,6-bisphosphate <=> D-Glucose 6-phosphate + 1-Diphosinositol pentakisphosphate

118268. R102385
   Phytic acid + Reduced FMN|FMNH2| <=> Reduced riboflavin + 1-Diphosinositol pentakisphosphate

118269. R106309
   FADH2 + Tricalcium phosphate <=> ATP + Orthophosphate + Reduced riboflavin

118270. R107254
   Geraniol + Reduced FMN|FMNH2| <=> Reduced riboflavin + Polyprenyl phosphate

118271. R109012
   Reduced FMN|FMNH2| + 5-Hydroxymethyldeoxycytidylate <=> Reduced riboflavin + 2'-Deoxy-5-hydroxymethylcytidine-5'-diphosphate

118272. R99955
   L-Histidinol phosphate + 5-Hydroxymethyldeoxycytidylate <=> L-Histidinol + 2'-Deoxy-5-hydroxymethylcytidine-5'-diphosphate

118273. R97693
   L-Histidinol + Kanosamine 6-phosphate <=> L-Histidinol phosphate + Kanosamine

118274. R99944
   L-Histidinol phosphate + Geraniol <=> L-Histidinol + Polyprenyl phosphate

118275. R99962
   L-Histidinol phosphate + Tricalcium phosphate <=> Orthophosphate + Diphosphate + L-Histidinol

118276. R132040
   L-Histidinol <=> Formaldehyde + Histamine

118277. R130442
   H2O + N-Guanylhistamine <=> Urea + Histamine

118278. R134029
   ATP + Histamine + 3-Methylbutanoic acid <=> Diphosphate + AMP + Dolichotheline

118279. R134683
   ATP + Histamine + 3-Methylbutanoic acid <=> ADP + Orthophosphate + Dolichotheline

118280. R134037
   ATP + L-Glutamate + Histamine <=> Diphosphate + AMP + N(alpha)-gamma-L-Glutamylhistamine

118281. R134664
   ATP + L-Glutamate + Histamine <=> ADP + Orthophosphate + N(alpha)-gamma-L-Glutamylhistamine

118282. R134109
   ATP + Acetate + Histamine <=> Diphosphate + AMP + 4-(beta-Acetylaminoethyl)imidazole

118283. R131534
   N-Acetyl-L-histidine <=> CO2 + 4-(beta-Acetylaminoethyl)imidazole

118284. R134578
   ATP + Acetate + Histamine <=> ADP + Orthophosphate + 4-(beta-Acetylaminoethyl)imidazole

118285. R130416
   H2O + Canavanine <=> Urea + L-Canaline

118286. R130423
   H2O + Nopaline <=> Urea + Ornaline

118287. R133178
   L-Ornithine + (E)-Glutaconate <=> Ornaline

118288. R130425
   H2O + Hypotaurocyamine <=> Urea + Hypotaurine

118289. R130426
   H2O + D-Lombricine <=> Urea + L-Serine-phosphoethanolamine

118290. R127890
   H2O + L-Serine-phosphoethanolamine <=> Ethanolamine + O-Phospho-L-serine

118291. R127579
   H2O + 1-Alkyl-2-acylglycerophosphoethanolamine <=> Ethanolamine + 2-Acyl-1-alkyl-sn-glycero-3-phosphate

118292. R127581
   H2O + 1-Alkyl-sn-glycero-3-phosphoethanolamine <=> Ethanolamine + 1-Alkyl-sn-glycero-3-phosphate

118293. R127703
   H2O + CDP-ethanolamine <=> CDP + Ethanolamine

118294. R127645
   H2O + CDP <=> Diphosphate + Cytidine

118295. R108833
   Xanthosine + Cytidine 2'-phosphate <=> Cytidine + Xanthosine 5'-phosphate

118296. R108872
   Xanthosine + 3'-CMP <=> Cytidine + Xanthosine 5'-phosphate

118297. R108909
   Deoxyribose + Cytidine 2'-phosphate <=> Cytidine + 2-Deoxy-D-ribose 5-phosphate

118298. R108947
   Deoxyribose + 3'-CMP <=> Cytidine + 2-Deoxy-D-ribose 5-phosphate

118299. R109075
   1-Acylglycerol + Cytidine 2'-phosphate <=> Cytidine + 1-Acyl-sn-glycerol 3-phosphate

118300. R109125
   1-Acylglycerol + 3'-CMP <=> Cytidine + 1-Acyl-sn-glycerol 3-phosphate

118301. R110334
   2-Acylglycerol + 3'-CMP <=> Cytidine + 2-Acyl-sn-glycerol 3-phosphate

118302. R110296
   2-Acylglycerol + Dihydroneopterin phosphate <=> 2-Acyl-sn-glycerol 3-phosphate + 2-Amino-4-hydroxy-6-(D-erythro-1,2,3-trihydroxypropyl)-7,8-dihydropteridine

118303. R110306
   2-Acylglycerol + 2-(alpha-D-Galactosyl)-sn-glycerol 3-phosphate <=> 2-Acyl-sn-glycerol 3-phosphate + 2-(beta-D-Glucosyl)-sn-glycerol

118304. R110309
   2-Acylglycerol + 3'-Deoxydihydrostreptomycin 6,3''-bis-phosphate <=> 2-Acyl-sn-glycerol 3-phosphate + 3'-Deoxydihydrostreptomycin 3''-phosphate

118305. R110315
   2-Acylglycerol + alpha-D-Galactosyl-(1,1')-sn-glycerol 3-phosphate <=> 2-Acyl-sn-glycerol 3-phosphate + 3-beta-D-Galactosyl-sn-glycerol

118306. R110323
   2-Acylglycerol + N1-(5-Phospho-alpha-D-ribosyl)-5,6-dimethylbenzimidazole <=> 2-Acyl-sn-glycerol 3-phosphate + alpha-Ribazole

118307. R110333
   2-Acylglycerol + 3'-Phosphoadenylylselenate <=> 2-Acyl-sn-glycerol 3-phosphate + Adenylylselenate

118308. R110336
   2-Acylglycerol + N-Acetyl-O-demethylpuromycin-5'-phosphate <=> 2-Acyl-sn-glycerol 3-phosphate + N-Acetyl-O-demethylpuromycin

118309. R110337
   2-Acylglycerol + Phosphatidylinositol-3,4,5-trisphosphate <=> 2-Acyl-sn-glycerol 3-phosphate + 1-Phosphatidyl-D-myo-inositol 4,5-bisphosphate

118310. R110338
   2-Acylglycerol + Phosphatidylinositol-3,4,5-trisphosphate <=> 2-Acyl-sn-glycerol 3-phosphate + 1-Phosphatidyl-1D-myo-inositol 3,5-bisphosphate

118311. R110342
   2-Acylglycerol + O-Phospho-4-hydroxy-L-threonine <=> 2-Acyl-sn-glycerol 3-phosphate + 4-Hydroxy-L-threonine

118312. R110345
   2-Acylglycerol + Arbutin 6-phosphate <=> 2-Acyl-sn-glycerol 3-phosphate + Arbutin

118313. R110346
   2-Acylglycerol + Guanosine 3'-phosphate <=> Guanosine + 2-Acyl-sn-glycerol 3-phosphate

118314. R110347
   2-Acylglycerol + 2'-Deoxyinosine 5'-phosphate <=> 2-Acyl-sn-glycerol 3-phosphate + Deoxyinosine

118315. R110353
   2-Acylglycerol + 2-Deoxy-5-keto-D-gluconic acid 6-phosphate <=> 2-Acyl-sn-glycerol 3-phosphate + 2-Deoxy-5-keto-D-gluconic acid

118316. R110354
   2-Acylglycerol + Adenosyl cobinamide phosphate <=> 2-Acyl-sn-glycerol 3-phosphate + Adenosyl cobinamide

118317. R110379
   2-Acylglycerol + 1-Deoxy-D-xylulose 5-phosphate <=> 2-Acyl-sn-glycerol 3-phosphate + 1-Deoxy-D-xylulose

118318. R110380
   2-Acylglycerol + Clindamycin phosphate <=> 2-Acyl-sn-glycerol 3-phosphate + Clindamycin

118319. R110384
   2-Acylglycerol + Kanosamine 6-phosphate <=> 2-Acyl-sn-glycerol 3-phosphate + Kanosamine

118320. R110388
   2-Acylglycerol + D-glycero-beta-D-manno-Heptose 1,7-bisphosphate <=> 2-Acyl-sn-glycerol 3-phosphate + D-glycero-beta-D-manno-Heptose 7-phosphate

118321. R110389
   2-Acylglycerol + D-glycero-beta-D-manno-Heptose 1,7-bisphosphate <=> 2-Acyl-sn-glycerol 3-phosphate + D-glycero-beta-D-manno-Heptose 1-phosphate

118322. R110390
   2-Acylglycerol + 2-(alpha-D-Mannosyl)-3-phosphoglycerate <=> 2-Acyl-sn-glycerol 3-phosphate + 2(alpha-D-Mannosyl)-D-glycerate

118323. R110392
   2-Acylglycerol + 1-Phosphatidyl-1D-myo-inositol 3,5-bisphosphate <=> 2-Acyl-sn-glycerol 3-phosphate + 1-Phosphatidyl-1D-myo-inositol 3-phosphate

118324. R110400
   2-Acylglycerol + Nicotinic acid adenine dinucleotide phosphate <=> Deamino-NAD+ + 2-Acyl-sn-glycerol 3-phosphate

118325. R111593
   Decaprenol phosphate + 2-Acyl-sn-glycerol 3-phosphate <=> 2-Acylglycerol + di-trans,poly-cis-Decaprenyl diphosphate

118326. R110217
   2-Acylglycerol + Ginsenoside Rb1 <=> 2-Acyl-3-O-(beta-D-galactosyl)-sn-glycerol + Ginsenoside Rd

118327. R110693
   Glucosylated DNA + Ginsenoside Rd <=> DNA + Ginsenoside Rb1

118328. R111528
   Decaprenol phosphate + Ginsenoside Rb1 <=> beta-D-Mannosylphosphodecaprenol + Ginsenoside Rd

118329. R112502
   1-Alkyl-2-acylglycerol + Ginsenoside Rb1 <=> Ginsenoside Rd + Galactosyl-1-alkyl-2-acylglycerol

118330. R113539
   6-alpha-Maltosylglucose + Ginsenoside Rd <=> Isomaltose + Ginsenoside Rb1

118331. R128684
   H2O + Ginsenoside Rb1 <=> D-Glucose + Ginsenoside Rd

118332. R128689
   H2O + Ginsenoside Rd <=> D-Glucose + Ginsenoside F2

118333. R128695
   H2O + Gypenoside XVII <=> D-Glucose + Ginsenoside F2

118334. R113878
   D-Glucose + 3'-Phosphoadenylyl sulfate|3'-Phosphoadenosine5'-phosphosulfate|3'-Phospho-5'-adenylylsulfate|PAPS| <=> Adenosine 3',5'-bisphosphate + D-Galactose 6-sulfate

118335. R106486
   3'-AMP + Phosphatidylinositol-3,4,5-trisphosphate <=> Adenosine 3',5'-bisphosphate + 1-Phosphatidyl-1D-myo-inositol 3,5-bisphosphate

118336. R106488
   3'-AMP + Adenosyl cobinamide phosphate <=> Adenosine 3',5'-bisphosphate + Adenosyl cobinamide

118337. R105806
   XDP + Adenosyl cobinamide phosphate <=> XTP + Adenosyl cobinamide

118338. R106148
   dUDP + Adenosyl cobinamide phosphate <=> dUTP + Adenosyl cobinamide

118339. R106130
   dUDP + N1-(5-Phospho-alpha-D-ribosyl)-5,6-dimethylbenzimidazole <=> dUTP + alpha-Ribazole

118340. R103367
   alpha-D-Glucose 1,6-bisphosphate + alpha-Ribazole <=> D-Glucose 6-phosphate + N1-(5-Phospho-alpha-D-ribosyl)-5,6-dimethylbenzimidazole

118341. R105788
   XDP + N1-(5-Phospho-alpha-D-ribosyl)-5,6-dimethylbenzimidazole <=> XTP + alpha-Ribazole

118342. R106905
   Salicin + N1-(5-Phospho-alpha-D-ribosyl)-5,6-dimethylbenzimidazole <=> alpha-Ribazole + Salicin 6-phosphate

118343. R107337
   Geraniol + N1-(5-Phospho-alpha-D-ribosyl)-5,6-dimethylbenzimidazole <=> Polyprenyl phosphate + alpha-Ribazole

118344. R110892
   3'-Ribonucleotide + alpha-Ribazole <=> Nucleoside + N1-(5-Phospho-alpha-D-ribosyl)-5,6-dimethylbenzimidazole

118345. R111375
   1-Alkyl-sn-glycerol + N1-(5-Phospho-alpha-D-ribosyl)-5,6-dimethylbenzimidazole <=> 1-Alkyl-sn-glycero-3-phosphate + alpha-Ribazole

118346. R111324
   1-Alkyl-sn-glycerol + 1-(5-Phosphoribosyl)imidazole-4-acetate <=> 1-Alkyl-sn-glycero-3-phosphate + (1-Ribosylimidazole)-4-acetate

118347. R111327
   1-Alkyl-sn-glycerol + Cytidine 2'-phosphate <=> Cytidine + 1-Alkyl-sn-glycero-3-phosphate

118348. R111331
   1-Alkyl-sn-glycerol + Shikimate 3-phosphate <=> Shikimate + 1-Alkyl-sn-glycero-3-phosphate

118349. R111333
   1-Alkyl-sn-glycerol + (6S)-6beta-Hydroxy-1,4,5,6-tetrahydronicotinamide-adenine dinucleotide phosphate <=> 1-Alkyl-sn-glycero-3-phosphate + (6S)-6beta-Hydroxy-1,4,5,6-tetrahydronicotinamide-adenine dinucleotide

118350. R111334
   1-Alkyl-sn-glycerol + 2,3,2'3'-Tetrakis(3-hydroxytetradecanoyl)-D-glucosaminyl-1,6-beta-D-glucosamine 1,4'-bisphosphate <=> 1-Alkyl-sn-glycero-3-phosphate + Lipid A disaccharide

118351. R111338
   1-Alkyl-sn-glycerol + Nucleoside 2'-phosphate <=> Nucleoside + 1-Alkyl-sn-glycero-3-phosphate

118352. R111340
   1-Alkyl-sn-glycerol + 3'-Phosphopolynucleotide <=> tRNA + 1-Alkyl-sn-glycero-3-phosphate

118353. R111345
   1-Alkyl-sn-glycerol + Streptomycin 3''-phosphate <=> Streptomycin + 1-Alkyl-sn-glycero-3-phosphate

118354. R111347
   1-Alkyl-sn-glycerol + D-Galactosamine 1-phosphate <=> D-Glucosamine + 1-Alkyl-sn-glycero-3-phosphate

118355. R111351
   1-Alkyl-sn-glycerol + Adenosine 2',5'-bisphosphate <=> AMP + 1-Alkyl-sn-glycero-3-phosphate

118356. R111352
   1-Alkyl-sn-glycerol + 5-Fluorodeoxyuridine monophosphate <=> 1-Alkyl-sn-glycero-3-phosphate + 5-Fluorodeoxyuridine

118357. R111355
   1-Alkyl-sn-glycerol + 7-Methylguanosine 5'-phosphate <=> 1-Alkyl-sn-glycero-3-phosphate + N7-Methylguanosine

118358. R111596
   Decaprenol phosphate + 7-Methylguanosine 5'-phosphate <=> di-trans,poly-cis-Decaprenyl diphosphate + N7-Methylguanosine

118359. R111686
   L-Fucose 1-phosphate + N7-Methylguanosine <=> L-Rhamnose + 7-Methylguanosine 5'-phosphate

118360. R111906
   Cytidine 2'-phosphate + N7-Methylguanosine <=> Cytidine + 7-Methylguanosine 5'-phosphate

118361. R112040
   N-Glycolyl-D-glucosamine + 7-Methylguanosine 5'-phosphate <=> N-Glycolyl-D-mannosamine 6-phosphate + N7-Methylguanosine

118362. R112206
   Pyrimidine nucleoside + 7-Methylguanosine 5'-phosphate <=> Pyrimidine 5'-nucleotide + N7-Methylguanosine

118363. R112267
   Shikimate 3-phosphate + N7-Methylguanosine <=> Shikimate + 7-Methylguanosine 5'-phosphate

118364. R112556
   1-Alkyl-2-acylglycerol + 7-Methylguanosine 5'-phosphate <=> 2-Acyl-1-alkyl-sn-glycero-3-phosphate + N7-Methylguanosine

118365. R112749
   2-Carboxy-D-arabinitol + 7-Methylguanosine 5'-phosphate <=> 2-Carboxy-D-arabinitol 1-phosphate + N7-Methylguanosine

118366. R113678
   Nucleoside 2'-phosphate + N7-Methylguanosine <=> Nucleoside + 7-Methylguanosine 5'-phosphate

118367. R113759
   UDP-N-acetyl-alpha-D-glucosamine|UDP-N-acetyl-D-glucosamine|UDP-N-acetylglucosamine| + N7-Methylguanosine 5'-diphosphate <=> 7-Methylguanosine 5'-phosphate + UDP-N-acetyl-alpha-D-glucosamine 3'-phosphate

118368. R113752
   UDP-N-acetyl-alpha-D-glucosamine|UDP-N-acetyl-D-glucosamine|UDP-N-acetylglucosamine| + 6-Mercaptopurine ribonucleoside triphosphate <=> 6-Mercaptopurine ribonucleoside 5'-diphosphate + UDP-N-acetyl-alpha-D-glucosamine 3'-phosphate

118369. R113769
   UDP-N-acetyl-alpha-D-glucosamine|UDP-N-acetyl-D-glucosamine|UDP-N-acetylglucosamine| + 6-Mercaptopurine ribonucleoside 5'-diphosphate <=> 6-Thioinosine-5'-monophosphate + UDP-N-acetyl-alpha-D-glucosamine 3'-phosphate

118370. R113753
   UDP-N-acetyl-alpha-D-glucosamine|UDP-N-acetyl-D-glucosamine|UDP-N-acetylglucosamine| + Isopentenyladenosine-5'-triphosphate <=> Isopentenyladenosine-5'-diphosphate + UDP-N-acetyl-alpha-D-glucosamine 3'-phosphate

118371. R113754
   UDP-N-acetyl-alpha-D-glucosamine|UDP-N-acetyl-D-glucosamine|UDP-N-acetylglucosamine| + Isopentenyladenosine-5'-diphosphate <=> N6-(delta2-Isopentenyl)-adenosine 5'-monophosphate + UDP-N-acetyl-alpha-D-glucosamine 3'-phosphate

118372. R113757
   UDP-N-acetyl-alpha-D-glucosamine|UDP-N-acetyl-D-glucosamine|UDP-N-acetylglucosamine| + 8-Oxo-dGTP <=> 8-Oxo-dGDP + UDP-N-acetyl-alpha-D-glucosamine 3'-phosphate

118373. R113798
   tRNA + 8-Oxo-dGTP <=> 3'-Phosphopolynucleotide + 8-Oxo-dGDP

118374. R113852
   Sucrose + 8-Oxo-dGTP <=> Sucrose 6-phosphate + 8-Oxo-dGDP

118375. R107219
   Geraniol + Sucrose 6-phosphate <=> Sucrose + Polyprenyl phosphate

118376. R97486
   Prunasin + Umbelliferose <=> Sucrose + Amygdalin

118377. R97451
   Prunasin + D-Galactosyl-N-acetyl-D-galactosaminyl-(N-acetylneuraminyl)-D-galactosyl-D-glucosylceramide <=> N-Acetyl-D-galactosaminyl-(N-acetylneuraminyl)-D-galactosyl-D-glucosylceramide + Amygdalin

118378. R96031
   beta-D-Galactosyl-(1->4)-beta-N-acetyl-D-glucosaminyl-R + GD2 <=> N-Acetyl-D-galactosaminyl-(N-acetylneuraminyl)-D-galactosyl-D-glucosylceramide + alpha-N-Acetylneuraminyl-2,6-beta-D-galactosyl-1,4-N-acetyl-D-glucosaminyl-glycoprotein

118379. R105620
   N-Acetyl-beta-D-glucosaminyl-(1->3)-N-acetyl-D-galactosaminyl-R + N-Acetyl-D-galactosaminyl-(N-acetylneuraminyl)-D-galactosyl-D-glucosylceramide <=> GM3 + N-Acetyl-beta-D-glucosaminyl-(1->6)-[N-acetyl-beta-D-glucosaminyl-(1->3)]-N-acetyl-alpha-D-galactosaminyl-R

118380. R105605
   N-Acetyl-beta-D-glucosaminyl-(1->3)-N-acetyl-D-galactosaminyl-R + N-Acetyl-D-galactosaminyl-1,4-beta-N-acetylneuraminyl-2,3-alpha-D-galactosyl-1,4-beta-D-glucosylceramide <=> GM3 + N-Acetyl-beta-D-glucosaminyl-(1->6)-[N-acetyl-beta-D-glucosaminyl-(1->3)]-N-acetyl-alpha-D-galactosaminyl-R

118381. R128876
   H2O + GM3 <=> N-Acetylneuraminate + beta-D-Galactosyl-(1->4)-beta-D-glucosyl-(1<->1)-ceramide

118382. R115293
   Quercetin + Lactosylceramide sulfate <=> Quercetin 3-sulfate + beta-D-Galactosyl-(1->4)-beta-D-glucosyl-(1<->1)-ceramide

118383. R115391
   Chondroitin + Lactosylceramide sulfate <=> Chondroitin 4-sulfate + beta-D-Galactosyl-(1->4)-beta-D-glucosyl-(1<->1)-ceramide

118384. R115392
   Chondroitin + Lactosylceramide sulfate <=> Chondroitin 6-sulfate + beta-D-Galactosyl-(1->4)-beta-D-glucosyl-(1<->1)-ceramide

118385. R115487
   Estrone + Lactosylceramide sulfate <=> beta-D-Galactosyl-(1->4)-beta-D-glucosyl-(1<->1)-ceramide + Estrone 3-sulfate

118386. R115552
   Protein tyrosine + Lactosylceramide sulfate <=> beta-D-Galactosyl-(1->4)-beta-D-glucosyl-(1<->1)-ceramide + Protein tyrosine-O-sulfate

118387. R115647
   Quercetin 3-sulfate + Lactosylceramide sulfate <=> Quercetin 3,4'-bissulfate + beta-D-Galactosyl-(1->4)-beta-D-glucosyl-(1<->1)-ceramide

118388. R114880
   Quercetin 3,4'-bissulfate + Glycerone sulfate <=> Glycerone + Quercetin 3,4',7-trissulfate

118389. R114853
   Glycerone + Chondroitin 4,6-sulfate <=> Chondroitin 6-sulfate + Glycerone sulfate

118390. R114854
   Glycerone + Chondroitin 4,6-sulfate <=> Chondroitin 4-sulfate + Glycerone sulfate

118391. R114856
   Glycerone + Taurolithocholate sulfate <=> Glycerone sulfate + Taurolithocholate

118392. R114857
   Glycerone + Chondroitin 4-sulfate <=> Chondroitin + Glycerone sulfate

118393. R114858
   Glycerone + Chondroitin 6-sulfate <=> Chondroitin + Glycerone sulfate

118394. R114859
   Glycerone + Quercetin 3,3'-bissulfate <=> Quercetin 3-sulfate + Glycerone sulfate

118395. R114864
   Glycerone + Sulfamate <=> Amine + Glycerone sulfate

118396. R114865
   Glycerone + N-Sulfo-D-glucosamine <=> D-Glucosamine + Glycerone sulfate

118397. R114866
   Glycerone + Glucotropaeolin <=> Desulfoglucotropeolin + Glycerone sulfate

118398. R114867
   Glycerone + Steryl sulfate <=> Sterol + Glycerone sulfate

118399. R114868
   Glycerone + Estrone 3-sulfate <=> Estrone + Glycerone sulfate

118400. R114869
   Glycerone + Steroid O-sulfate <=> Phenolic steroid + Glycerone sulfate

118401. R114796
   Phenol + Steroid O-sulfate <=> Aryl sulfate + Phenolic steroid

118402. R115013
   Cholesterol + Steroid O-sulfate <=> Phenolic steroid + Cholesterol sulfate

118403. R114996
   Cholesterol + Seminolipid <=> Cholesterol sulfate + Galactosyl-1-alkyl-2-acylglycerol

118404. R114997
   Cholesterol + Chondroitin 4,6-sulfate <=> Chondroitin 6-sulfate + Cholesterol sulfate

118405. R114998
   Cholesterol + Chondroitin 4,6-sulfate <=> Chondroitin 4-sulfate + Cholesterol sulfate

118406. R115000
   Taurolithocholate + Cholesterol sulfate <=> Cholesterol + Taurolithocholate sulfate

118407. R115001
   Cholesterol + Chondroitin 4-sulfate <=> Chondroitin + Cholesterol sulfate

118408. R115002
   Cholesterol + Chondroitin 6-sulfate <=> Chondroitin + Cholesterol sulfate

118409. R115003
   Quercetin 3-sulfate + Cholesterol sulfate <=> Cholesterol + Quercetin 3,3'-bissulfate

118410. R114806
   Aryl sulfate + Quercetin 3,3'-bissulfate <=> Phenol + Quercetin 3,3',7-trissulfate

118411. R114780
   Phenol + Chondroitin 4,6-sulfate <=> Chondroitin 4-sulfate + Aryl sulfate

118412. R114065
   D-Glucose + Chondroitin 4,6-sulfate <=> Chondroitin 4-sulfate + D-Galactose 6-sulfate

118413. R114068
   D-Glucose + Chondroitin 4-sulfate <=> Chondroitin + D-Galactose 6-sulfate

118414. R114151
   UDP-N-acetyl-alpha-D-glucosamine|UDP-N-acetyl-D-glucosamine|UDP-N-acetylglucosamine| + Chondroitin 4-sulfate <=> Chondroitin + UDP-N-acetyl-D-galactosamine 4-sulfate

118415. R114146
   UDP-N-acetyl-alpha-D-glucosamine|UDP-N-acetyl-D-glucosamine|UDP-N-acetylglucosamine| + Seminolipid <=> UDP-N-acetyl-D-galactosamine 4-sulfate + Galactosyl-1-alkyl-2-acylglycerol

118416. R112503
   1-Alkyl-2-acylglycerol + Cellobionate <=> D-Gluconic acid + Galactosyl-1-alkyl-2-acylglycerol

118417. R112513
   1-Alkyl-2-acylglycerol + Thevetin A <=> Boivinide A + Galactosyl-1-alkyl-2-acylglycerol

118418. R108470
   Galactogen + Thevetin A <=> (1->6)-beta-D-Galactosylgalactogen + Boivinide A

118419. R109286
   Maltohexaose + Boivinide A <=> Cellopentaose + Thevetin A

118420. R109295
   Maltohexaose + 26-Deglucoprotodioscin <=> Cellopentaose + Protodioscin

118421. R109296
   Maltohexaose + Cyanidin 3-O-(beta-D-xylosyl-(1->2)-beta-D-galactoside) <=> Cellopentaose + Cyanidin 3-O-(6''-glucosyl-2''-xylosylgalactoside)

118422. R109298
   Maltohexaose + 26-Desgluco-avenacoside B <=> Cellopentaose + Avenacoside B

118423. R109304
   Maltohexaose + 2-(2-Hydroxyacyl)sphingosine <=> 1-(beta-D-Galactosyl)-2-(2-hydroxyacyl)sphingosine + Cellopentaose

118424. R108500
   Galactogen + 1-(beta-D-Galactosyl)-2-(2-hydroxyacyl)sphingosine <=> 2-(2-Hydroxyacyl)sphingosine + (1->6)-beta-D-Galactosylgalactogen

118425. R109338
   Cellotetraose + 2-(2-Hydroxyacyl)sphingosine <=> Polysaccharide + 1-(beta-D-Galactosyl)-2-(2-hydroxyacyl)sphingosine

118426. R110316
   2-Acylglycerol + 1-(beta-D-Galactosyl)-2-(2-hydroxyacyl)sphingosine <=> 2-(2-Hydroxyacyl)sphingosine + 2-Acyl-3-O-(beta-D-galactosyl)-sn-glycerol

118427. R110698
   Glucosylated DNA + 2-(2-Hydroxyacyl)sphingosine <=> DNA + 1-(beta-D-Galactosyl)-2-(2-hydroxyacyl)sphingosine

118428. R111617
   Decaprenol phosphate + 1-(beta-D-Galactosyl)-2-(2-hydroxyacyl)sphingosine <=> 2-(2-Hydroxyacyl)sphingosine + beta-D-Mannosylphosphodecaprenol

118429. R112586
   1-Alkyl-2-acylglycerol + 1-(beta-D-Galactosyl)-2-(2-hydroxyacyl)sphingosine <=> 2-(2-Hydroxyacyl)sphingosine + Galactosyl-1-alkyl-2-acylglycerol

118430. R112517
   1-Alkyl-2-acylglycerol + D-Mannosyl-L-rhamnosyl-D-galactose-1-diphospholipid <=> alpha-L-Rhamnosyl-(1->3)-alpha-D-galactosyl-diphosphoundecaprenol + Galactosyl-1-alkyl-2-acylglycerol

118431. R107884
   Linamarin + D-Mannosyl-L-rhamnosyl-D-galactose-1-diphospholipid <=> Linustatin + alpha-L-Rhamnosyl-(1->3)-alpha-D-galactosyl-diphosphoundecaprenol

118432. R108041
   Stachyose + D-Mannosyl-L-rhamnosyl-D-galactose-1-diphospholipid <=> Verbascose + alpha-L-Rhamnosyl-(1->3)-alpha-D-galactosyl-diphosphoundecaprenol

118433. R108476
   Galactogen + D-Mannosyl-L-rhamnosyl-D-galactose-1-diphospholipid <=> (1->6)-beta-D-Galactosylgalactogen + alpha-L-Rhamnosyl-(1->3)-alpha-D-galactosyl-diphosphoundecaprenol

118434. R110241
   2-Acylglycerol + D-Mannosyl-L-rhamnosyl-D-galactose-1-diphospholipid <=> 2-Acyl-3-O-(beta-D-galactosyl)-sn-glycerol + alpha-L-Rhamnosyl-(1->3)-alpha-D-galactosyl-diphosphoundecaprenol

118435. R128604
   H2O + alpha-L-Rhamnosyl-(1->3)-alpha-D-galactosyl-diphosphoundecaprenol <=> L-Rhamnose + alpha-D-Galactosyl-diphosphoundecaprenol

118436. R127894
   H2O + alpha-D-Galactosyl-diphosphoundecaprenol <=> D-Glucose + di-trans,poly-cis-Undecaprenyl diphosphate

118437. R114063
   D-Glucose + Seminolipid <=> D-Galactose 6-sulfate + Galactosyl-1-alkyl-2-acylglycerol

118438. R112519
   1-Alkyl-2-acylglycerol + tRNA(Asp)-O-5''-beta-D-mannosylqueuosine <=> tRNA(Asp)-queuosine + Galactosyl-1-alkyl-2-acylglycerol

118439. R112520
   1-Alkyl-2-acylglycerol + 1,3-beta-D-Galactosyl-N-acetyl-D-glucosaminyl-1,3-beta-D-galactosyl-1,4-D-glucosylceramide <=> N-Acetyl-beta-D-glucosaminyl-(1->3)-beta-D-galactosyl-(1->4)-beta-D-glucosyl-(1<->1)-ceramide + Galactosyl-1-alkyl-2-acylglycerol